Vitamin B6 metabolism in Gardnerella vaginalis AMD
Subsystem of 682147.3 (emmamglass/bacterialvaginosis_interactions), a genome-scale metabolic model of Gardnerella vaginalis AMD. It holds 3 reactions and 2 genes.
The model file names no subsystems; reactions are grouped by the subsystem or pathway that their identifiers have in BiGG, VMH, KEGG or MetaCyc, so a group may be only a fragment of its pathway.
Gene identifiers with a prefix, such as gva:HMPREF0424_0214, appear to be sequence matches in KEGG and can belong to other species.

1. PYRIDOXINE-4-DEHYDROGENASE-RXN, EC 1.1.1.65
   NADP + Pyridoxol ⇌ NADPH + Pyridoxal + H+  (cytosol)
   Genes: gva:HMPREF0424_0214

2. ATP:pyridoxal 5'-phosphotransferase, EC 2.7.1.35
   ATP + Pyridoxal ⇌ Pyridoxal phosphate + ADP + H+  (cytosol)

3. O-Phospho-4-hydroxy-L-threonine phospho-lyase (adding water), EC 4.2.3.1
   4-(Phosphonooxy)-threonine + H2O → 4-Hydroxy-L-threonine + Phosphate  (cytosol)
   Genes: gva:HMPREF0424_1019